Pentose and glucuronate interconversions in Alistipes shahii (metagenomic species pangenome msp_0196)
Subsystem of Gut microbiome atlas model msp_0196, a genome-scale metabolic model of Alistipes shahii (metagenomic species pangenome msp_0196). It holds 10 reactions.
The model file names no subsystems; reactions are grouped by the subsystem or pathway that their identifiers have in BiGG, VMH, KEGG or MetaCyc, so a group may be only a fragment of its pathway.

- H2O + NADP + 2,5-Dioxopentanoate → NADPH + 2-Oxoglutarate + 2 H+ in the cytosol. 2,5-dioxopentanoate:NADP+ 5-oxidoreductase (EC 1.2.1.26), no gene assigned.
- H2O + 2 NAD + UDP-glucose → 2 NADH + 3 H+ + UDPglucuronate in the cytosol. UDPglucose:NAD+ oxidoreductase (EC 1.1.1.22), no gene assigned.
- D-Altronate → H2O + 2-keto-3-deoxygluconate in the cytosol. D-Altronate hydro-lyase (EC 4.2.1.7), no gene assigned.
- L-Arabinose ⇌ L-Ribulose in the cytosol. L-Arabinose ketol-isomerase (EC 5.3.1.4), no gene assigned.
- NADH + H+ + D-Ribulose → NAD + Ribitol in the cytosol. Ribitol:NAD+ 2-oxidoreductase (EC 1.1.1.56), no gene assigned.
- D-Galacturonate ⇌ D-Tagaturonate in the cytosol. D-Galacturonate ketol-isomerase (EC 5.3.1.12), no gene assigned.
- NAD + D-Altronate ⇌ NADH + H+ + D-Tagaturonate in the cytosol. D-Altronate:NAD+ 3-oxidoreductase (EC 1.1.1.58), no gene assigned.
- D-Mannonate → H2O + 2-keto-3-deoxygluconate in the cytosol. D-mannonate hydro-lyase (EC 4.2.1.8), no gene assigned.
- H2O + Glucuronide → Alcohol + Glucuronate in the cytosol. beta-D-Glucuronoside glucuronosohydrolase (EC 3.2.1.31), no gene assigned.
- Glucuronate ⇌ D-Fructuronate in the cytosol. D-Glucuronate ketol-isomerase (EC 5.3.1.12), no gene assigned.